# De Novo Triacylglycerol Biosynthesis TG(a-21:0/i-13:0/i-12:0) (PW164449)

Organism: Bos taurus
Category: Metabolic
Propagated by homology from PW039337

## Summary
A triglyceride (TG, triacylglycerol, TAG, or triacylglyceride) is an ester derived from glycerol and three fatty acids. Triglycerides are the main constituents of body fat in humans and other animals, as well as vegetable fat. They are also present in the blood to enable the bidirectional transference of adipose fat and blood glucose from the liver, and are a major component of human skin oils. (Wikipedia) De novo biosynthesis of triglycerides is also known as the phosphatidic acid pathway, and it is mainly associated with the liver and adipose tissue. All membrane-localized enzymes are coloured dark green in the image. First, dihydroxyacetone phosphate (or glycerone phosphate) from glycolysis is used by the cytosolic enzyme glycerol-3-phosphate dehydrogenase [NAD(+)] to synthesize sn-glycerol 3-phosphate. Second, the mitochondrial outer membrane enzyme glycerol-3-phosphate acyltransferase esterifies an acyl-group to the sn-1 position of sn-glycerol 3-phosphate to form 1-acyl-sn-glycerol 3-phosphate (lysophosphatidic acid or LPA). The next three steps are localized to the endoplasmic reticulum membrane. The enzyme 1-acyl-sn-glycerol-3-phosphate acyltransferase converts LPA into phosphatidic acid (1,2-diacyl-sn-glycerol 3-phosphate) by esterifying an acyl-group to the sn-2 position of the glycerol backbone. Next, magnesium-dependent phosphatidate phosphatase catalyzes the conversion of phosphatidic acid into diacylglycerol. Last, the enzyme diacylglycerol O-acyltransferase synthesizes triacylglycerol from diacylglycerol and a fatty acyl-CoA.

## Reactions among these elements
1. Dihydroxyacetone phosphate + NADH => Glycerol 3-phosphate + NAD; enzyme: Glycerol-3-phosphate dehydrogenase [NAD(+)], cytoplasmic (GPD1)
2. Anteisoheneicosanoyl-CoA + Glycerol 3-phosphate => Coenzyme A + LysoPA(a-21:0/0:0); enzyme: Glycerol-3-phosphate acyltransferase (GNPAT)
3. LysoPA(a-21:0/0:0) + Isotridecanoyl-CoA => Coenzyme A + PA(a-21:0/i-13:0); enzyme: 1-Acyl-sn-glycerol-3-phosphate acyltransferase (AGPAT1)
4. PA(a-21:0/i-13:0) + Water => DG(a-21:0/i-13:0/0:0) + Phosphate; enzyme: Phosphatidate phosphatase
5. DG(a-21:0/i-13:0/0:0) + Isododecanoyl-CoA => TG(a-21:0/i-13:0/i-12:0) + Coenzyme A; enzyme: Diacylglycerol O-acyltransferase

## Proteins
Glycerol-3-phosphate dehydrogenase [NAD(+)], cytoplasmic (GPD1, Q5EA88)

## Metabolites
Anteisoheneicosanoyl-CoA; Coenzyme A; DG(a-21:0/i-13:0/0:0); Dihydroxyacetone phosphate; Glycerol 3-phosphate; Hydrogen Ion; Isododecanoyl-CoA; Isotridecanoyl-CoA; LysoPA(a-21:0/0:0); NAD; NADH; PA(a-21:0/i-13:0); Phosphate; TG(a-21:0/i-13:0/i-12:0); Water